AGORA2 Bifidobacterium breve DSM 20213: Sulfur metabolism
Organism: Bifidobacterium breve DSM 20213
5 reactions and 10 genes.

1. S-Alkyl-L-cysteine S-oxide alkyl-sulfenate-lyase
   S-Alkyl-L-cysteine S-oxide <=> 2-aminoacrylic acid + Alkyl sulfenate  (cytosol)
   Genes: BBBR_RS03870 or BBBR_RS02950 [WP_003828706.1]

2. thiol-containing-reductant:hydroperoxide oxidoreductase
   2 Aryl thiol + Hydroperoxide <=> H2O + alcohol + Oxidized thiol-containing reductant (R-S-S-R)  (cytosol)
   Genes: BBBR_RS07955 [WP_003829986.1] or ahpC [WP_003827892.1] or BBBR_RS04570 [WP_003829294.1]

3. S-Methyl-3-phospho-1-thio-D-glycerate phosphohydrolase
   H2O + S-Methyl-3-phospho-1-thio-D-glycerate <=> H+ + S-Methyl-1-thio-D-glycerate + phosphate  (cytosol)
   Genes: BBBR_RS04970

4. Thioredoxin reductase (EC 1.8.1.9)
   H+ + NADPH + Oxidized thioredoxin <=> NADP+ + Reduced thioredoxin  (cytosol)
   Genes: BBBR_RS09820 or BBBR_RS00120 [WP_015438197.1] or BBBR_RS09820 [WP_003827856.1]

5. Thiosulfate thiol sulfurtransferase
   2 Reduced glutathione + thiosulfate(2-) <=> Oxidized glutathione + Hydrogen sulfide + Sulfite  (cytosol)
   Genes: BBBR_RS04395 [WP_003829253.1] or BBBR_RS06180 or BBBR_RS06180 [WP_003830609.1]